AGORA2 Enterococcus faecalis TX0017: Thiamine metabolism
Organism: Enterococcus faecalis TX0017
10 reactions and 19 genes.

1. tRNA uracil 4-sulfurtransferase (THII)
   Adenylyl-[ThiS protein] + S-sulfanylcysteine-[IscS protein] + Nicotinamide adenine dinucleotide phosphate - reduced <=> AMP + HS-[IscS protein] + Nicotinamide adenine dinucleotide phosphate + Thiocarboxy-[ThiS protein]  (cytosol)
   Genes: 749497.3.1753_15.peg

2. thiazole phosphate synthesis (THZPSN)
   ATP + L-cysteine + 1-deoxy-D-xylulose 5-phosphate + L-tyrosine => 4-Hydroxy-benzyl alcohol + 4-Methyl-5-(2-phosphoethyl)-thiazole + L-alanine + AMP + Carbon dioxide + Water + proton + Diphosphate  (cytosol)
   Genes: unknown genes and (WP_002400835.1 or HMPREF9500_RS18455 or WP_002356959.1 or WP_002360007.1 or HMPREF9500_RS10245) and unknown genes
   MetaNetX MNXR69971

3. thiamine-phosphate diphosphorylase (TMPPP), EC 2.5.1.3
   2-Methyl-4-amino-5-hydroxymethylpyrimidine diphosphate + 4-Methyl-5-(2-phosphoethyl)-thiazole + proton => Diphosphate + Thiamin monophosphate  (cytosol)
   Genes: HMPREF9500_RS11210
   MetaNetX MNXR55960

4. thiamine-phosphate kinase (TMPK), EC 2.7.4.16
   ATP + Thiamin monophosphate => ADP + Thiamine diphosphate  (cytosol)
   Genes: HMPREF9500_RS11940 or WP_002364717.1

5. Thiamine-phosphate diphosphorylase (TMPPP_1)
   2-Methyl-4-amino-5-hydroxymethylpyrimidine diphosphate + 4-Methyl-5-[2-(phosphonooxy)ethyl]-1,3-thiazole-2-carboxylate + 2 proton <=> Carbon dioxide + Diphosphate + Thiamin monophosphate  (cytosol)
   Genes: 749497.3.1479_5.peg

6. Thiamin Pyrophosphokinase (Ec 2.7.6.2) (TMDPK)
   ATP + Thiamin => AMP + proton + Thiamine diphosphate  (cytosol)
   Genes: HMPREF9500_RS14450
   KEGG R00619; MetaNetX MNXR104886

7. thiaminase (TMN), EC 3.5.99.2
   Water + Thiamin => 4-Amino-5-hydroxymethyl-2-methylpyrimidine + 4-Methyl-5-(2-hydroxyethyl)-thiazole + proton  (cytosol)
   Genes: HMPREF9500_RS11165 or (HMPREF9500_RS12765 or HMPREF9500_RS12840 or WP_002355352.1)
   MetaNetX MNXR5106

8. hydroxymethylpyrimidine kinase (ATP) (HMPK1), EC 2.7.1.49
   4-Amino-5-hydroxymethyl-2-methylpyrimidine + ATP => 4-Amino-2-methyl-5-phosphomethylpyrimidine + ADP + proton  (cytosol)
   Genes: HMPREF9500_RS11205
   MetaNetX MNXR2985

9. phosphomethylpyrimidine kinase (PMPK), EC 2.7.4.7
   4-Amino-2-methyl-5-phosphomethylpyrimidine + ATP => 2-Methyl-4-amino-5-hydroxymethylpyrimidine diphosphate + ADP  (cytosol)
   Genes: 749497.3.1478_18.peg
   MetaNetX MNXR69768

10. hydroxyethylthiazole kinase (HETZK), EC 2.7.1.50
   4-Methyl-5-(2-hydroxyethyl)-thiazole + ATP => 4-Methyl-5-(2-phosphoethyl)-thiazole + ADP + proton  (cytosol)
   Genes: HMPREF9500_RS11215 or WP_002359422.1
   MetaNetX MNXR2946